Pentose phosphate pathway in Listeria monocytogenes
Subsystem of Listeria_monocytogenes_4a_L99 (opencobra/cobratoolbox), a genome-scale metabolic model of Listeria monocytogenes. It holds 16 reactions and 28 genes.

1. beta-D-Glucose-6-phosphateNADP+ 1-oxoreductase, EC 1.1.1.363, 1.1.1.49
   NADP+ + beta-D-glucose 6-phosphate ⇌ H+ + NADPH + 6-phospho-D-glucono-1,5-lactone  (cytosol)
   Genes: 565047.3.peg.2055

2. glucose 6-phosphate dehydrogenase, EC 1.1.1.363, 1.1.1.49
   NADP+ + D-Glucose 6-phosphate ⇌ H+ + NADPH + 6-phospho-D-glucono-1,5-lactone  (cytosol)
   Genes: 565047.3.peg.2055

3. 6-phosphogluconolactonase, EC 3.1.1.31
   H2O + 6-phospho-D-glucono-1,5-lactone → H+ + 6-Phospho-D-gluconate  (cytosol)
   Genes: 565047.3.peg.580

4. phosphogluconate dehydrogenase, EC 1.1.1.351, 1.1.1.44
   NADP+ + 6-Phospho-D-gluconate → NADPH + CO2 + D-ribulose 5-phosphate(2-)  (cytosol)
   Genes: 565047.3.peg.1453

5. ribulose 5-phosphate 3-epimerase, EC 5.1.3.1
   D-ribulose 5-phosphate(2-) ⇌ D-xylulose 5-phosphate(2-)  (cytosol)
   Genes: 565047.3.peg.513 or 565047.3.peg.1900 or 565047.3.peg.2762 or 565047.3.peg.2760 or 565047.3.peg.519

6. transketolase, EC 2.2.1.1
   alpha-D-Ribose 5-phosphate + D-xylulose 5-phosphate(2-) ⇌ Glyceraldehyde 3-phosphate + Sedoheptulose 7-phosphate  (cytosol)
   Genes: 565047.3.peg.1382 or 565047.3.peg.2761 or 565047.3.peg.363

7. 2-Deoxy-D-ribose-5-phosphate acetaldehyde-lyase
   2-deoxy-D-ribose 5-phosphate(2-) ⇌ acetaldehyde + Glyceraldehyde 3-phosphate  (cytosol)
   Genes: 565047.3.peg.2072

8. transaldolase, EC 2.2.1.2
   Glyceraldehyde 3-phosphate + Sedoheptulose 7-phosphate ⇌ D-Erythrose 4-phosphate + D-Fructose 6-phosphate  (cytosol)
   Genes: 565047.3.peg.663 or 565047.3.peg.364 or 565047.3.peg.514 or 565047.3.peg.2842

9. Sedoheptulose 1,7-bisphosphate D-glyceraldehyde-3-phosphate-lyase, EC 4.1.2, 4.1.2.13
   Sedoheptulose 1,7-bisphosphate ⇌ D-Erythrose 4-phosphate + Dihydroxyacetone phosphate  (cytosol)
   Genes: 565047.3.peg.2224 or 565047.3.peg.2589

10. transketolase, EC 2.2.1.1
   D-Erythrose 4-phosphate + D-xylulose 5-phosphate(2-) ⇌ Glyceraldehyde 3-phosphate + D-Fructose 6-phosphate  (cytosol)
   Genes: 565047.3.peg.1382 or 565047.3.peg.2761 or 565047.3.peg.363

11. ATPSedoheptulose 7-phosphate 1-phosphotransferase, EC 2.7.1, 2.7.1.11
   ATP + Sedoheptulose 7-phosphate → H+ + ADP + Sedoheptulose 1,7-bisphosphate  (cytosol)
   Genes: 565047.3.peg.1649

12. ribose-5-phosphate isomerase, EC 5.3.1.6
   alpha-D-Ribose 5-phosphate ⇌ D-ribulose 5-phosphate(2-)  (cytosol)
   Genes: (565047.3.peg.366 or 565047.3.peg.2773 or 565047.3.peg.2763 or 565047.3.peg.512) or 565047.3.peg.1002

13. gluconokinase, EC 2.7.1.12
   ATP + D-gluconate → H+ + ADP + 6-Phospho-D-gluconate  (cytosol)
   Genes: 565047.3.peg.2811

14. phosphopentomutase, EC 5.4.2, 5.4.2.2, 5.4.2.7
   alpha-D-Ribose 1-phosphate ⇌ alpha-D-Ribose 5-phosphate  (cytosol)
   Genes: 565047.3.peg.2037

15. phosphoribosylpyrophosphate synthetase, EC 2.7.6.1
   ATP + alpha-D-Ribose 5-phosphate ⇌ H+ + AMP + 5-Phospho-alpha-D-ribose 1-diphosphate  (cytosol)
   Genes: 565047.3.peg.523 or 565047.3.peg.216

16. 2-Deoxy-D-ribose 1-phosphate 1,5-phosphomutase Pentose phosphate pathway EC:5.4.2.7
   2-Deoxy-D-ribose 1-phosphate ⇌ 2-deoxy-D-ribose 5-phosphate(2-)  (cytosol)
   Genes: 565047.3.peg.2037